iCBI665 (TrinhLab/ctherm-gem): tRNA charging
Organism: an organism or community that the file does not name
20 reactions and 21 genes.
The model file names no subsystems; reactions are grouped by the subsystem or pathway that their identifiers have in BiGG, VMH, KEGG or MetaCyc, so a group may be only a fragment of its pathway.

- ATP + L-Tyrosine + tRNA(Tyr) => PPi + AMP + H+ + L-Tyrosyl-tRNA(Tyr) in the cytosol_0. L Tyrosine tRNATyr ligase AMP forming (EC 6.1.1.1), encoded by CLO1313_RS07580_CDS_1.
- ATP + L-Alanine + tRNA(Ala) => PPi + AMP + H+ + L-Alanyl-tRNA in the cytosol_0. L Alanine tRNAAla ligase AMP forming (EC 6.1.1.7), encoded by CLO1313_RS03875_CDS_1.
- ATP + L-Arginine + tRNA(Arg) => PPi + AMP + H+ + L-Arginyl-tRNA in the cytosol_0. L Arginine tRNAArg ligase AMP forming (EC 6.1.1.19), encoded by CLO1313_RS13235_CDS_1.
- ATP + L-Asparagine + tRNA(Asn) => PPi + AMP + H+ + Asn-tRNA(Asn) in the cytosol_0. L Asparagine tRNAAsn ligase AMP forming (EC 6.1.1.22), encoded by CLO1313_RS10955_CDS_1.
- ATP + L-Cysteine + tRNA(Cys) => PPi + AMP + H+ + L-Cysteinyl-tRNA(Cys) in the cytosol_0. L Cysteine tRNACys ligase AMP forming (EC 6.1.1.15, 6.1.1.16), encoded by CLO1313_RS13835_CDS_1.
- ATP + L-Glutamine + tRNA(Gln) => PPi + AMP + H+ + Gln-tRNA(Gln) in the cytosol_0. L Glutamine tRNAGln ligase AMP forming (EC 6.1.1.18), encoded by CLO1313_RS06610_CDS_1.
- ATP + Glycine + tRNA(Gly) => PPi + AMP + H+ + Glycyl-tRNA(Gly) in the cytosol_0. glycine tRNAGly ligase AMP forming (EC 6.1.1.14), encoded by CLO1313_RS04830_CDS_1.
- ATP + L-Histidine + tRNA(His) => PPi + AMP + H+ + L-Histidyl-tRNA(His) in the cytosol_0. L Histidine tRNAHis ligase AMP forming (EC 6.1.1.21), encoded by CLO1313_RS04720_CDS_1.
- ATP + L-Isoleucine + tRNA(Ile) => PPi + AMP + H+ + L-Isoleucyl-tRNA(Ile) in the cytosol_0. L Isoleucine tRNAIle ligase AMP forming (EC 6.1.1.5), encoded by CLO1313_RS07255_CDS_1.
- ATP + L-Leucine + tRNA(Leu) => PPi + AMP + H+ + L-Leucyl-tRNA in the cytosol_0. L Leucine tRNALeu ligase AMP forming (EC 6.1.1.4), encoded by CLO1313_RS05200_CDS_1.
- ATP + L-Lysine + tRNA(Lys) => PPi + AMP + H+ + L-Lysine-tRNA (Lys) in the cytosol_0. Lysyl tRNA synthetase (EC 6.1.1.6), encoded by CLO1313_RS02040_CDS_1.
- ATP + L-Methionine + tRNA(Met) => PPi + AMP + H+ + L-Methionyl-tRNA in the cytosol_0. L Methionine tRNAMet ligase AMP forming (EC 6.1.1.10), encoded by CLO1313_RS13995_CDS_1.
- ATP + L-Phenylalanine + tRNA(Phe) => PPi + AMP + H+ + L-Phenylalanyl-tRNA(Phe) in the cytosol_0. L Phenylalanine tRNAAla ligase AMP forming (EC 6.1.1.20), encoded by CLO1313_RS10215_CDS_1 or CLO1313_RS10210_CDS_1.
- ATP + L-Proline + tRNA(Pro) => PPi + AMP + 2 H+ + L-Prolyl-tRNA(Pro) in the cytosol_0. L proline tRNAPro ligase AMP forming (EC 6.1.1.15), encoded by CLO1313_RS02525_CDS_1.
- ATP + L-Serine + tRNA(Ser) => PPi + AMP + 2 H+ + L-Seryl-tRNA(Ser) in the cytosol_0. L Serine tRNASer ligase AMP forming (EC 6.1.1.11), encoded by CLO1313_RS00060_CDS_1.
- ATP + L-Threonine + tRNA(Thr) => PPi + AMP + 2 H+ + L-Threonyl-tRNA(Thr) in the cytosol_0. L Threonine tRNAThr ligase AMP forming (EC 6.1.1.3), encoded by CLO1313_RS05240_CDS_1.
- ATP + L-Tryptophan + tRNA(Trp) => PPi + AMP + H+ + L-Tryptophanyl-tRNA(Trp) in the cytosol_0. L Tryptophan tRNATrp ligase AMP forming (EC 6.1.1.2), encoded by CLO1313_RS07755_CDS_1.
- ATP + L-Valine + tRNA(Val) => PPi + AMP + H+ + L-Valyl-tRNA(Val) in the cytosol_0. L Valine tRNAVal ligase AMP forming (EC 6.1.1.9), encoded by CLO1313_RS09625_CDS_1.
- ATP + L-Aspartate + tRNA(Asp) => PPi + AMP + H+ + L-Aspartyl-tRNA(Asp) in the cytosol_0. L Aspartate tRNAAsp ligase AMP forming (EC 6.1.1.12, 6.1.1.23), encoded by CLO1313_RS04725_CDS_1 or CLO1313_RS11720_CDS_1.
- ATP + L-Serine + tRNA(SeCys) => PPi + AMP + 4 H+ + L-Seryl-tRNA(Sec) in the cytosol_0. CustomReaction (EC 6.1.1.11), encoded by CLO1313_RS00060_CDS_1.